One subsystem of Tepidimicrobiaceae_MAG_04_testmultiplegenomes (TheMEMOLab/SalmonMicrobialGenomeAtlas_SMGA), a genome-scale metabolic model of an organism or community that the file does not name: 8 reactions and 4 genes.

- apoprotein + CoA -> acyl carrier protein + H+ + adenosine 3,5-bismonophosphate(4-) in the cytosol. acyl-carrier protein synthase (EC 2.7.8.7), no gene assigned.
- ATP + (R)-Pantothenate -> D-4-Phosphopantothenate + ADP + H+ in the cytosol. Pantothenate Kinase (EC 2.7.1.33), encoded by Tepidimicrobiaceae_MAG_04__testmultiplegenomes.RAST.CDS.622.
- D-4-Phosphopantothenate + ATP + L-cysteine -> N-((R)-4-Phosphopantothenoyl)-L-cysteine + AMP + H+ + Diphosphate in the cytosol. Phosphopantothenate-Cysteine Ligase (EC 6.3.2, 6.3.2.5), encoded by Tepidimicrobiaceae_MAG_04__testmultiplegenomes.RAST.CDS.643.
- N-((R)-4-Phosphopantothenoyl)-L-cysteine + H+ -> CO2 + Pantetheine 4-phosphate in the cytosol. Phosphopantothenoylcysteine Decarboxylase (EC 4.1.1.36), encoded by Tepidimicrobiaceae_MAG_04__testmultiplegenomes.RAST.CDS.643.
- ATP + H+ + Pantetheine 4-phosphate -> Dephospho-CoA + Diphosphate in the cytosol. Phosphopantetheine Adenylyltransferase (Ec 2.7.7.3), encoded by Tepidimicrobiaceae_MAG_04__testmultiplegenomes.RAST.CDS.1086.
- ATP + Dephospho-CoA -> ADP + CoA + H+ in the cytosol. Dephospho Coenzyme A Kinase (EC 2.7.1.24), encoded by Tepidimicrobiaceae_MAG_04__testmultiplegenomes.RAST.CDS.2162.
- ATP + pantetheine <-> ADP + H+ + Pantetheine 4-phosphate in the cytosol. ATP:Pantothenate 4-Phosphotransferase, encoded by Tepidimicrobiaceae_MAG_04__testmultiplegenomes.RAST.CDS.622.
- D-4-Phosphopantothenate + CTP + L-cysteine -> N-((R)-4-Phosphopantothenoyl)-L-cysteine + CMP + H+ + Diphosphate in the cytosol. (R)-4-Phosphopantothenate:L-Cysteine Ligase Ec:6.3.2.5, encoded by Tepidimicrobiaceae_MAG_04__testmultiplegenomes.RAST.CDS.643.

Genes: Tepidimicrobiaceae_MAG_04__testmultiplegenomes.RAST.CDS.2162, Tepidimicrobiaceae_MAG_04__testmultiplegenomes.RAST.CDS.622, Tepidimicrobiaceae_MAG_04__testmultiplegenomes.RAST.CDS.643, Tepidimicrobiaceae_MAG_04__testmultiplegenomes.RAST.CDS.1086

Subsystem: CoA synthesis